A KEGG organism pathway
Organism: Vulgatibacter incomptus (Prokaryotes > Bacteria > Myxococcota > Vulgatibacter)
Derived from the reference map by orthology, which does not show that the pathway is active here.

Reaction sequence 1:
1) alpha-D-Glucose => alpha-D-Glucose 6-phosphate. ATP + alpha-D-Glucose <=> ADP + alpha-D-Glucose 6-phosphate (R01786, EC 2.7.1.2). Catalysed by glucokinase: AKJ08_2723.
2) alpha-D-Glucose 6-phosphate <=> D-Fructose 6-phosphate (R13199, EC 5.3.1.9). Catalysed by glucose-6-phosphate isomerase: AKJ08_0777.
3) D-Fructose 6-phosphate => D-Fructose 1,6-bisphosphate. ATP + D-Fructose 6-phosphate <=> ADP + D-Fructose 1,6-bisphosphate (R00756, EC 2.7.1.11). Catalysed by ATP-dependent phosphofructokinase / diphosphate-dependent phosphofructokinase: AKJ08_0149, AKJ08_0791.
4) D-Fructose 1,6-bisphosphate <=> Glycerone phosphate + D-Glyceraldehyde 3-phosphate (R01068, EC 4.1.2.13). Catalysed by fructose-bisphosphate aldolase, class I: AKJ08_0307.
5) Glycerone phosphate <=> D-Glyceraldehyde 3-phosphate. D-Glyceraldehyde 3-phosphate <=> Glycerone phosphate (R01015, EC 5.3.1.1). Catalysed by triosephosphate isomerase (TIM): AKJ08_0847.
6) D-Glyceraldehyde 3-phosphate <=> 3-Phospho-D-glyceroyl phosphate. D-Glyceraldehyde 3-phosphate + Orthophosphate + NAD+ <=> 3-Phospho-D-glyceroyl phosphate + NADH + H+ (R01061, EC 1.2.1.12). Catalysed by glyceraldehyde 3-phosphate dehydrogenase (phosphorylating): AKJ08_0845.
7) 3-Phospho-D-glyceroyl phosphate <=> 3-Phospho-D-glycerate. ATP + 3-Phospho-D-glycerate <=> ADP + 3-Phospho-D-glyceroyl phosphate (R01512, EC 2.7.2.3). Catalysed by phosphoglycerate kinase: AKJ08_0846.
8) 3-Phospho-D-glycerate <=> 2-Phospho-D-glycerate. 2-Phospho-D-glycerate <=> 3-Phospho-D-glycerate (R01518, EC 5.4.2.12). Catalysed by 2,3-bisphosphoglycerate-independent phosphoglycerate mutase: AKJ08_1059, AKJ08_2662.
9) 2-Phospho-D-glycerate <=> Phosphoenolpyruvate. 2-Phospho-D-glycerate <=> Phosphoenolpyruvate + H2O (R00658, EC 4.2.1.11). Catalysed by enolase 1/2/3: AKJ08_0933.
10) Phosphoenolpyruvate => Pyruvate. ATP + Pyruvate <=> ADP + Phosphoenolpyruvate (R00200, EC 2.7.1.40). Catalysed by pyruvate kinase: AKJ08_1407.

Reaction sequence 2:
1) Acetyl-CoA + Oxaloacetate <=> Citrate. Citrate + CoA <=> Acetyl-CoA + H2O + Oxaloacetate (R00351, EC 2.3.3.5). Catalysed by 2-methylcitrate synthase: AKJ08_2818.
2) Citrate => Isocitrate. Citrate <=> cis-Aconitate + H2O (R01325, EC 4.2.1.3). Catalysed by aconitate hydratase A / 2-methylisocitrate dehydratase: AKJ08_0517, AKJ08_1829. Then: Isocitrate <=> cis-Aconitate + H2O (R01900, EC 4.2.1.3). Catalysed by aconitate hydratase A / 2-methylisocitrate dehydratase: AKJ08_0517, AKJ08_1829. Alternatively: Citrate <=> Isocitrate (R01324, EC 4.2.1.3). Catalysed by aconitate hydratase A / 2-methylisocitrate dehydratase: AKJ08_0517, AKJ08_1829.
3) Isocitrate => 2-Oxoglutarate. Isocitrate + NADP+ <=> Oxalosuccinate + NADPH + H+ (R01899, EC 1.1.1.42). Catalysed by isocitrate dehydrogenase: AKJ08_1405. Then: Oxalosuccinate <=> 2-Oxoglutarate + CO2 (R00268, EC 1.1.1.42). Catalysed by isocitrate dehydrogenase: AKJ08_1405. Alternatively: Isocitrate + NADP+ <=> 2-Oxoglutarate + CO2 + NADPH + H+ (R00267, EC 1.1.1.42). Catalysed by isocitrate dehydrogenase: AKJ08_1405. Alternatively: Isocitrate + NAD+ <=> 2-Oxoglutarate + CO2 + NADH + H+ (R00709, EC 1.1.1.41). Catalysed by isocitrate dehydrogenase (NAD+): AKJ08_0154.
4) 2-Oxoglutarate + Enzyme N6-(lipoyl)lysine => [Dihydrolipoyllysine-residue succinyltransferase] S-succinyldihydrolipoyllysine. 2-Oxoglutarate + Thiamin diphosphate <=> 3-Carboxy-1-hydroxypropyl-ThPP + CO2 (R00621, EC 1.2.4.2). Catalysed by 2-oxoglutarate dehydrogenase E1 component: AKJ08_0645. Then: 3-Carboxy-1-hydroxypropyl-ThPP + Enzyme N6-(lipoyl)lysine <=> [Dihydrolipoyllysine-residue succinyltransferase] S-succinyldihydrolipoyllysine + Thiamin diphosphate (R03316, EC 1.2.4.2). Catalysed by 2-oxoglutarate dehydrogenase E1 component: AKJ08_0645. Alternatively: 2-Oxoglutarate + Enzyme N6-(lipoyl)lysine <=> [Dihydrolipoyllysine-residue succinyltransferase] S-succinyldihydrolipoyllysine + CO2 (R01700, EC 1.2.4.2). Catalysed by 2-oxoglutarate dehydrogenase E1 component: AKJ08_0645.
5) [Dihydrolipoyllysine-residue succinyltransferase] S-succinyldihydrolipoyllysine => Succinyl-CoA + Enzyme N6-(dihydrolipoyl)lysine. Succinyl-CoA + Enzyme N6-(dihydrolipoyl)lysine <=> CoA + [Dihydrolipoyllysine-residue succinyltransferase] S-succinyldihydrolipoyllysine (R02570, EC 2.3.1.61). Catalysed by 2-oxoglutarate dehydrogenase E2 component (dihydrolipoamide succinyltransferase): AKJ08_0646.
6) Enzyme N6-(dihydrolipoyl)lysine => Enzyme N6-(lipoyl)lysine. Enzyme N6-(dihydrolipoyl)lysine + NAD+ <=> Enzyme N6-(lipoyl)lysine + NADH + H+ (R07618, EC 1.8.1.4). Catalysed by dihydrolipoyl dehydrogenase: AKJ08_0647, AKJ08_2124.
- Alternative to steps 4-5: 2-Oxoglutarate <=> Succinyl-CoA. 2 Reduced ferredoxin + Succinyl-CoA + CO2 + 2 H+ <=> 2 Oxidized ferredoxin + 2-Oxoglutarate + CoA (R01197, EC 1.2.7.11, 1.2.7.3). Catalysed by 2-oxoglutarate/2-oxoacid ferredoxin oxidoreductase subunit alpha: AKJ08_0081; 2-oxoglutarate/2-oxoacid ferredoxin oxidoreductase subunit beta: AKJ08_0080.
7) Succinyl-CoA <=> Succinate. ATP + Succinate + CoA <=> ADP + Orthophosphate + Succinyl-CoA (R00405, EC 6.2.1.5). Catalysed by succinyl-CoA synthetase alpha subunit: AKJ08_1398, AKJ08_1399; succinyl-CoA synthetase beta subunit: AKJ08_1400.
8) Succinate <=> Fumarate. Quinone + Succinate <=> Hydroquinone + Fumarate (R02164, EC 1.3.5.1). Catalysed by succinate dehydrogenase flavoprotein subunit: AKJ08_1402; succinate dehydrogenase iron-sulfur subunit: AKJ08_1401; succinate dehydrogenase cytochrome b subunit: AKJ08_1403.
9) Fumarate <=> (S)-Malate. (S)-Malate <=> Fumarate + H2O (R01082, EC 4.2.1.2). Catalysed by fumarate hydratase, class I: AKJ08_0147; fumarate hydratase subunit beta: AKJ08_0146; fumarate hydratase, class II: AKJ08_3011.
10) (S)-Malate <=> Oxaloacetate. (S)-Malate + NAD+ <=> Oxaloacetate + NADH + H+ (R00342, EC 1.1.1.37). Catalysed by malate dehydrogenase: AKJ08_1404.

Reaction sequence 3:
1) D-Fructose 6-phosphate + D-Glyceraldehyde 3-phosphate <=> D-Erythrose 4-phosphate + D-Xylulose 5-phosphate (R01067, EC 2.2.1.1). Catalysed by transketolase: AKJ08_0730, AKJ08_0731.
2) D-Erythrose 4-phosphate + D-Fructose 6-phosphate <=> Sedoheptulose 7-phosphate + D-Glyceraldehyde 3-phosphate. Sedoheptulose 7-phosphate + D-Glyceraldehyde 3-phosphate <=> D-Erythrose 4-phosphate + D-Fructose 6-phosphate (R08575, EC 2.2.1.2). Catalysed by transaldolase: AKJ08_2152.
3) Sedoheptulose 7-phosphate + D-Glyceraldehyde 3-phosphate <=> D-Ribose 5-phosphate + D-Xylulose 5-phosphate (R01641, EC 2.2.1.1). Catalysed by transketolase: AKJ08_0730, AKJ08_0731.
4) D-Xylulose 5-phosphate <=> D-Ribulose 5-phosphate. D-Ribulose 5-phosphate <=> D-Xylulose 5-phosphate (R01529, EC 5.1.3.1). Catalysed by ribulose-phosphate 3-epimerase: AKJ08_3175.
5) D-Ribulose 5-phosphate <=> D-Ribose 5-phosphate. D-Ribose 5-phosphate <=> D-Ribulose 5-phosphate (R01056, EC 5.3.1.6). Catalysed by ribose 5-phosphate isomerase B: AKJ08_1628.

Reaction sequence 4:
1) Glycine + Lipoylprotein <=> [Protein]-S8-aminomethyldihydrolipoyllysine + CO2 (R03425, EC 1.4.4.2). Catalysed by glycine cleavage system P protein (glycine dehydrogenase) subunit 1: AKJ08_0193; glycine cleavage system P protein (glycine dehydrogenase) subunit 2: AKJ08_0191.
2) [Protein]-S8-aminomethyldihydrolipoyllysine + Tetrahydrofolate <=> Dihydrolipoylprotein + 5,10-Methylenetetrahydrofolate + Ammonia (R04125, EC 2.1.2.10). Catalysed by glycine cleavage system T protein (aminomethyltransferase): AKJ08_0195.
3) Dihydrolipoylprotein => Lipoylprotein. Dihydrolipoylprotein + NAD+ <=> Lipoylprotein + NADH + H+ (R03815, EC 1.8.1.4). Catalysed by dihydrolipoyl dehydrogenase: AKJ08_0647, AKJ08_2124.
4) From the substrate of step 2: Glycine + Tetrahydrofolate => Ammonia + 5,10-Methylenetetrahydrofolate. Glycine + Tetrahydrofolate + NAD+ <=> 5,10-Methylenetetrahydrofolate + Ammonia + CO2 + NADH + H+ (R01221, EC 1.4.1.27). Catalysed by glycine cleavage system P protein (glycine dehydrogenase) subunit 1: AKJ08_0193; glycine cleavage system P protein (glycine dehydrogenase) subunit 2: AKJ08_0191; dihydrolipoyl dehydrogenase: AKJ08_0647, AKJ08_2124; glycine cleavage system T protein (aminomethyltransferase): AKJ08_0195; glycine cleavage system H protein: AKJ08_0194.

Reaction sequence 5:
1) 3-Phospho-D-glycerate => 3-Phosphonooxypyruvate. 3-Phospho-D-glycerate + NAD+ <=> 3-Phosphonooxypyruvate + NADH + H+ (R01513, EC 1.1.1.95). Catalysed by D-3-phosphoglycerate dehydrogenase / 2-oxoglutarate reductase: AKJ08_0266.
2) 3-Phosphonooxypyruvate => O-Phospho-L-serine. O-Phospho-L-serine + 2-Oxoglutarate <=> 3-Phosphonooxypyruvate + L-Glutamate (R04173, EC 2.6.1.52). Catalysed by phosphoserine aminotransferase: AKJ08_0267.
3) O-Phospho-L-serine => L-Serine. O-Phospho-L-serine + H2O <=> L-Serine + Orthophosphate (R00582, EC 3.1.3.3). Catalysed by phosphoserine phosphatase: AKJ08_0893.

Reaction sequence 6:
1) L-Serine => O-Acetyl-L-serine. L-Serine + Acetyl-CoA <=> O-Acetyl-L-serine + CoA (R00586, EC 2.3.1.30). Catalysed by serine O-acetyltransferase: AKJ08_1053, AKJ08_1858, AKJ08_3324.
2) O-Acetyl-L-serine + Hydrogen sulfide => L-Cysteine. O-Acetyl-L-serine + Hydrogen sulfide <=> L-Cysteine + Acetate (R00897, EC 2.5.1.47). Catalysed by cysteine synthase: AKJ08_3325.

Reaction sequence 7 (genes listed for only part of it):
1) Acetyl-CoA <=> Pyruvate. 2 Reduced ferredoxin + Acetyl-CoA + CO2 + 2 H+ <=> 2 Oxidized ferredoxin + Pyruvate + CoA (R01196, EC 1.2.7.11). Catalysed by 2-oxoglutarate/2-oxoacid ferredoxin oxidoreductase subunit alpha: AKJ08_0081; 2-oxoglutarate/2-oxoacid ferredoxin oxidoreductase subunit beta: AKJ08_0080.
2) Pyruvate => Phosphoenolpyruvate. ATP + Pyruvate + H2O <=> AMP + Phosphoenolpyruvate + Orthophosphate (R00199, EC 2.7.9.2). Catalysed by pyruvate, water dikinase: AKJ08_0379.
3) Phosphoenolpyruvate => Oxaloacetate. Orthophosphate + Oxaloacetate <=> H2O + Phosphoenolpyruvate + CO2 (R00345, EC 4.1.1.31). Catalysed by phosphoenolpyruvate carboxylase: AKJ08_2762.
4) Oxaloacetate <=> (S)-Malate. Reaction R00342 (AKJ08_1404), as in step 10 of reaction sequence 2.
5) (S)-Malate <=> Fumarate. Reaction R01082 (AKJ08_0147, AKJ08_0146, AKJ08_3011), as in step 9 of reaction sequence 2.
6) Fumarate <=> Succinate. Reaction R02164 (AKJ08_1402, AKJ08_1401, AKJ08_1403), as in step 8 of reaction sequence 2.
7) Succinate <=> Succinyl-CoA. Reaction R00405 (AKJ08_1398, AKJ08_1399, AKJ08_1400), as in step 7 of reaction sequence 2.
8) Succinyl-CoA <=> 2-Oxoglutarate. Reaction R01197 (AKJ08_0081, AKJ08_0080), as in the alternative to steps 4-5 of reaction sequence 2.
9) 2-Oxoglutarate <=> Isocitrate. Reaction R00267 (AKJ08_1405), as in step 3 of reaction sequence 2.
10) Isocitrate => cis-Aconitate. Reaction R01900 (AKJ08_0517, AKJ08_1829), as in step 2 of reaction sequence 2.
11) cis-Aconitate => Citrate. Reaction R01325 (AKJ08_0517, AKJ08_1829), as in step 2 of reaction sequence 2.
12) Citrate => (3S)-Citryl-CoA. Reaction R01322. No gene is listed for this step.
13) (3S)-Citryl-CoA => Oxaloacetate + Acetyl-CoA. Reaction R00354. No gene is listed for this step.

Reaction sequence 8 (genes listed for only part of it):
1) Glycine => L-Serine. 5,10-Methylenetetrahydrofolate + Glycine + H2O <=> Tetrahydrofolate + L-Serine (R00945, EC 2.1.2.1). Catalysed by glycine hydroxymethyltransferase: AKJ08_1627.
2) L-Serine => Hydroxypyruvate. Reaction R00588. No gene is listed for this step.
3) Hydroxypyruvate => D-Glycerate. Reaction R01388. No gene is listed for this step.
4) D-Glycerate => 2-Phospho-D-glycerate. D-Glycerate + ATP <=> 2-Phospho-D-glycerate + ADP (R08572, EC 2.7.1.165). Catalysed by glycerate 2-kinase: AKJ08_3164.
5) 2-Phospho-D-glycerate <=> Phosphoenolpyruvate. Reaction R00658 (AKJ08_0933), as in step 9 of reaction sequence 1.
6) Phosphoenolpyruvate => Oxaloacetate. Reaction R00345 (AKJ08_2762), as in step 3 of reaction sequence 7.
7) Oxaloacetate <=> (S)-Malate. Reaction R00342 (AKJ08_1404), as in step 10 of reaction sequence 2.
8) (S)-Malate => L-Malyl-CoA. Reaction R01256. No gene is listed for this step.
9) L-Malyl-CoA <=> Glyoxylate. Reaction R00473. No gene is listed for this step.
10) Glyoxylate => Glycine. Reaction R00588. No gene is listed for this step.

Further reactions:
- Acetyl-CoA => Malonyl-CoA. ATP + Acetyl-CoA + HCO3- <=> ADP + Orthophosphate + Malonyl-CoA (R00742, EC 6.4.1.2). Catalysed by acetyl-CoA carboxylase, biotin carboxylase subunit: AKJ08_0138, AKJ08_0714, AKJ08_2240; acetyl-CoA carboxylase carboxyl transferase subunit alpha: AKJ08_1925; acetyl-CoA carboxylase carboxyl transferase subunit beta: AKJ08_0260; acetyl-CoA carboxylase biotin carboxyl carrier protein: AKJ08_0713, AKJ08_2239.
- 3-Hydroxypropionyl-CoA => Propenoyl-CoA. 3-Hydroxypropionyl-CoA <=> Propenoyl-CoA + H2O (R03045, EC 4.2.1.17). Catalysed by 3-hydroxyacyl-CoA dehydrogenase / enoyl-CoA hydratase / 3-hydroxybutyryl-CoA epimerase: AKJ08_2751.
- Propanoyl-CoA => (S)-Methylmalonyl-CoA. ATP + Propanoyl-CoA + HCO3- <=> ADP + Orthophosphate + (S)-Methylmalonyl-CoA (R01859, EC 6.4.1.3). Catalysed by propionyl-CoA carboxylase beta subunit: AKJ08_0130.
- (R)-Methylmalonyl-CoA <=> Succinyl-CoA (R00833, EC 5.4.99.2). Catalysed by methylmalonyl-CoA mutase: AKJ08_0131, AKJ08_0132; methylmalonyl-CoA mutase, N-terminal domain: AKJ08_0762, AKJ08_1237; methylmalonyl-CoA mutase, C-terminal domain: AKJ08_0761, AKJ08_1238.
- Crotonoyl-CoA <=> (S)-3-Hydroxybutanoyl-CoA. (S)-3-Hydroxybutanoyl-CoA <=> Crotonoyl-CoA + H2O (R03026, EC 4.2.1.150, 4.2.1.17). Catalysed by short-chain-enoyl-CoA hydratase: AKJ08_0457, AKJ08_0465, AKJ08_1233; 3-hydroxyacyl-CoA dehydrogenase / enoyl-CoA hydratase / 3-hydroxybutyryl-CoA epimerase: AKJ08_2751.
- (S)-3-Hydroxybutanoyl-CoA <=> Acetoacetyl-CoA. (S)-3-Hydroxybutanoyl-CoA + NAD+ <=> Acetoacetyl-CoA + NADH + H+ (R01975, EC 1.1.1.35). Catalysed by 3-hydroxyacyl-CoA dehydrogenase / enoyl-CoA hydratase / 3-hydroxybutyryl-CoA epimerase: AKJ08_2751.
- Acetoacetyl-CoA <=> Acetyl-CoA. 2 Acetyl-CoA <=> CoA + Acetoacetyl-CoA (R00238, EC 2.3.1.9). Catalysed by acetyl-CoA C-acetyltransferase: AKJ08_1204.
- Crotonoyl-CoA => (2S)-Ethylmalonyl-CoA. (2S)-Ethylmalonyl-CoA + NADP+ <=> Crotonoyl-CoA + CO2 + NADPH + H+ (R09291, EC 1.3.1.85). Catalysed by crotonyl-CoA carboxylase/reductase: AKJ08_0760.
- D-Erythrose 4-phosphate + Glycerone phosphate => Sedoheptulose 1,7-bisphosphate. Sedoheptulose 1,7-bisphosphate <=> Glycerone phosphate + D-Erythrose 4-phosphate (R01829, EC 4.1.2.13). Catalysed by fructose-bisphosphate aldolase, class I: AKJ08_0307.
- Acetate => Acetyl-CoA. ATP + Acetate + CoA <=> AMP + Diphosphate + Acetyl-CoA (R00235, EC 6.2.1.1). Catalysed by acetyl-CoA synthetase: AKJ08_0443.
- Formate + Tetrahydrofolate => 10-Formyltetrahydrofolate. Tetrahydrofolate + Formate + ATP <=> ADP + Orthophosphate + 10-Formyltetrahydrofolate (R00943, EC 6.3.4.3). Catalysed by formate--tetrahydrofolate ligase: AKJ08_3273.
- 10-Formyltetrahydrofolate => 5,10-Methenyltetrahydrofolate. 5,10-Methenyltetrahydrofolate + H2O <=> 10-Formyltetrahydrofolate + H+ (R01655, EC 3.5.4.9). Catalysed by methylenetetrahydrofolate dehydrogenase (NADP+) / methenyltetrahydrofolate cyclohydrolase: AKJ08_0198.
- 5,10-Methenyltetrahydrofolate => 5,10-Methylenetetrahydrofolate. 5,10-Methylenetetrahydrofolate + NADP+ <=> 5,10-Methenyltetrahydrofolate + NADPH (R01220, EC 1.5.1.5). Catalysed by methylenetetrahydrofolate dehydrogenase (NADP+) / methenyltetrahydrofolate cyclohydrolase: AKJ08_0198.
- Propanoyl-CoA => Propenoyl-CoA. Electron-transferring flavoprotein + Propanoyl-CoA <=> Reduced electron-transferring flavoprotein + Propenoyl-CoA (R04432, EC 1.3.8.1). Catalysed by butyryl-CoA dehydrogenase: AKJ08_1234.
- (S)-Malate <=> Pyruvate + CO2. (S)-Malate + NADP+ <=> Pyruvate + CO2 + NADPH + H+ (R00216, EC 1.1.1.40). Catalysed by malate dehydrogenase (oxaloacetate-decarboxylating)(NADP+): AKJ08_0469, AKJ08_3012.
- D-Ribose 5-phosphate <=> 5-Phospho-alpha-D-ribose 1-diphosphate. ATP + D-Ribose 5-phosphate <=> AMP + 5-Phospho-alpha-D-ribose 1-diphosphate (R01049, EC 2.7.6.1). Catalysed by ribose-phosphate pyrophosphokinase: AKJ08_2312.
- 2-Oxoglutarate <=> L-Glutamate. L-Glutamate + NADP+ + H2O <=> 2-Oxoglutarate + Ammonia + NADPH + H+ (R00248, EC 1.4.1.3). Catalysed by glutamate dehydrogenase (NAD(P)+): AKJ08_0380, AKJ08_1989.
- (Z)-But-2-ene-1,2,3-tricarboxylate <=> (2S,3R)-3-Hydroxybutane-1,2,3-tricarboxylate. (2S,3R)-3-Hydroxybutane-1,2,3-tricarboxylate <=> (Z)-But-2-ene-1,2,3-tricarboxylate + H2O (R04425, EC 4.2.1.99). Catalysed by aconitate hydratase A / 2-methylisocitrate dehydratase: AKJ08_0517, AKJ08_1829.
- Pyruvate => Acetyl-CoA. Pyruvate + CoA + NAD+ <=> Acetyl-CoA + CO2 + NADH + H+ (R00209, EC 1.2.1.104). Catalysed by pyruvate dehydrogenase E1 component subunit alpha: AKJ08_1582, AKJ08_2120; pyruvate dehydrogenase E1 component subunit beta: AKJ08_1581, AKJ08_2122; dihydrolipoyl dehydrogenase: AKJ08_0647, AKJ08_2124; pyruvate dehydrogenase E2 component (dihydrolipoyllysine-residue acetyltransferase): AKJ08_1580, AKJ08_2121.
- Succinate semialdehyde <=> 4-Hydroxybutanoic acid. 4-Hydroxybutanoic acid + NAD+ <=> Succinate semialdehyde + NADH + H+ (R01644, EC 1.1.1.61). Catalysed by 4-hydroxybutyrate dehydrogenase: AKJ08_2273.
- Butanoyl-CoA => Crotonoyl-CoA. Butanoyl-CoA + FAD <=> FADH2 + Crotonoyl-CoA (R01175, EC 1.3.8.1). Catalysed by butyryl-CoA dehydrogenase: AKJ08_1234.
- (S)-3-Hydroxybutanoyl-CoA <=> Acetoacetyl-CoA. (S)-3-Hydroxybutanoyl-CoA + NADP+ <=> Acetoacetyl-CoA + NADPH + H+ (R01976, EC 1.1.1.157). Catalysed by 3-hydroxybutyryl-CoA dehydrogenase: AKJ08_0466, AKJ08_1231.
- 2-Oxoglutarate => Succinyl-CoA. 2-Oxoglutarate + CoA + NAD+ <=> Succinyl-CoA + CO2 + NADH + H+ (R08549, EC 1.2.1.105). Catalysed by 2-oxoglutarate dehydrogenase E1 component: AKJ08_0645; dihydrolipoyl dehydrogenase: AKJ08_0647, AKJ08_2124; 2-oxoglutarate dehydrogenase E2 component (dihydrolipoamide succinyltransferase): AKJ08_0646.
- alpha-D-Glucose 6-phosphate <=> beta-D-Fructose 6-phosphate (R02740, EC 5.3.1.9). Catalysed by glucose-6-phosphate isomerase: AKJ08_0777.
- L-Serine => Ammonia + Pyruvate. L-Serine <=> Pyruvate + Ammonia (R00220, EC 4.3.1.19). Catalysed by threonine dehydratase: AKJ08_1864.
- Formaldehyde => Formate. S-Formylglutathione + H2O <=> Formate + Glutathione (R00527, EC 3.1.2.12). Catalysed by S-formylglutathione hydrolase: AKJ08_3242.
- Formaldehyde => Formate. S-(Hydroxymethyl)glutathione + NAD+ <=> S-Formylglutathione + NADH + H+ (R06983, EC 1.1.1.284). Catalysed by S-(hydroxymethyl)glutathione dehydrogenase / alcohol dehydrogenase: AKJ08_3241.

Other genes on the map:
- AKJ08_2972: Methylisocitrate lyase [K03417; EC 4.1.3.30]
- AKJ08_3223: Glucose 1-dehydrogenase [K22969; EC 1.1.1.47]

Name of this pathway: Carbon metabolism - Vulgatibacter incomptus
KEGG pathway vin01200
Class: Pathway map

Modules complete in this genome:
- Serine biosynthesis, glycerate-3P => serine (M00020)
- Cysteine biosynthesis, serine => cysteine (M00021)
- Citrate cycle, first carbon oxidation, oxaloacetate => 2-oxoglutarate (M00010)
- Citrate cycle, second carbon oxidation, 2-oxoglutarate => oxaloacetate (M00011)
- Glycolysis, core module involving three-carbon compounds (M00002)
- PRPP biosynthesis, ribose-5P => PRPP (M00005)
- Glycolysis (Embden-Meyerhof pathway), glucose => pyruvate (M00001)
- Pentose phosphate pathway, non-oxidative phase, fructose-6P => ribose-5P (M00007)
- Citrate cycle (TCA cycle, Krebs cycle) (M00009)
- Glycine cleavage system (M00621)
- CAM (Crassulacean acid metabolism), dark (M00168)
- Pyruvate oxidation, pyruvate => acetyl-CoA (M00307)
